One subsystem of SRR9205705.asm1 (Gibbons-Lab/2021_microbiome_course_data), a genome-scale metabolic model of an organism or community that the file does not name: 34 reactions and 20 genes.
The model file names no subsystems; reactions are grouped by the subsystem or pathway that their identifiers have in BiGG, VMH, KEGG or MetaCyc, so a group may be only a fragment of its pathway.

1. Acetaldehyde reversible transport
   Acetaldehyde [extracellular space] ⇌ Acetaldehyde [cytosol]
   Genes: none (spontaneous)
   MetaNetX MNXR95212

2. Transport of N-Acetyl-L-Glutamate, Diffusion
   N-Acetyl-L-glutamate [cytosol] ⇌ N-Acetyl-L-glutamate [extracellular space]

3. N-acetyl-D-mannosamine transport via PTS
   N-Acetyl-D-mannosamine [extracellular space] + Phosphoenolpyruvate [cytosol] → N-Acetyl-D-mannosamine 6-phosphate [cytosol] + Pyruvate [cytosol]
   Genes: k141_47_62
   MetaNetX MNXR95275

4. 2 oxoglutarate reversible transport via symport
   2-Oxoglutarate [extracellular space] + H+ [extracellular space] → 2-Oxoglutarate [cytosol] + H+ [cytosol]
   Genes: k141_59_203
   Rhea 29011, 29012; MetaNetX MNXR95661

5. L alanine reversible transport via proton symport
   L-Alanine [extracellular space] + H+ [extracellular space] → L-Alanine [cytosol] + H+ [cytosol]
   Genes: k141_62_153
   Rhea 29443, 29444; MetaNetX MNXR95704

6. Alanine-Sodium symporter
   L-Alanine [extracellular space] + Sodium [extracellular space] → L-Alanine [cytosol] + Sodium [cytosol]
   Genes: k141_62_153 or k141_62_234
   Rhea 29283, 29284; MetaNetX MNXR95692

7. L-asparagine transport in via sodium symport
   L-Asparagine [extracellular space] + Sodium [extracellular space] → L-Asparagine [cytosol] + Sodium [cytosol]
   Genes: k141_62_234
   MetaNetX MNXR96057

8. Benzoate transport (diffusion)
   Benzoate [extracellular space] ⇌ Benzoate [cytosol]
   Genes: none (spontaneous)
   Rhea 32811, 32812; MetaNetX MNXR96370

9. CAATPS
   ATP [cytosol] + 2 Calcium [cytosol] + H2O [cytosol] → ADP [cytosol] + 2 Calcium [extracellular space] + H+ [extracellular space] + Phosphate [cytosol]
   Genes: k141_2_134
   MetaNetX MNXR96438

10. CO2 transporter via diffusion
   CO2 [extracellular space] ⇌ CO2 [cytosol]
   Genes: k141_59_77 (can also be spontaneous)
   MetaNetX MNXR96810

11. Iron  II  transport
   Fe2+ [extracellular space] → Fe2+ [cytosol]
   Genes: k141_17_86 or k141_42_206 or k141_47_44 or k141_54_209
   Rhea 28486, 28487; MetaNetX MNXR99505

12. Formate transport via diffusion
   Formate [cytosol] → Formate [extracellular space]
   Genes: k141_75_100
   Rhea 29679, 29680; MetaNetX MNXR99620

13. Glycoaldehydye reversible transport
   Glycolaldehyde [extracellular space] ⇌ Glycolaldehyde [cytosol]
   MetaNetX MNXR100061

14. Glyceraldehyde facilitated diffusion
   D-Glyceraldehyde [extracellular space] ⇌ D-Glyceraldehyde [cytosol]
   Genes: k141_59_77
   MetaNetX MNXR100311

15. Glycerol transport via channel
   Glycerol [cytosol] ⇌ Glycerol [extracellular space]
   Genes: k141_59_77
   Rhea 29675, 29676; MetaNetX MNXR100343

16. Glycine reversible transport via proton symport
   Glycine [extracellular space] + H+ [extracellular space] → Glycine [cytosol] + H+ [cytosol]
   Genes: k141_62_153
   Rhea 28899, 28900; MetaNetX MNXR100368

17. Glycine transport via sodium symport
   Glycine [extracellular space] + Sodium [extracellular space] → Glycine [cytosol] + Sodium [cytosol]
   Genes: k141_62_153 or k141_62_234
   MetaNetX MNXR100351

18. Guanine transport
   Guanine [extracellular space] ⇌ Guanine [cytosol]
   Genes: k141_59_33
   MetaNetX MNXR100465

19. H2O transport via diffusion
   H2O [extracellular space] ⇌ H2O [cytosol]
   Genes: k141_59_77 (can also be spontaneous)
   Rhea 29667, 29668; MetaNetX MNXR98641

20. Lactose transport via proton symport
   H+ [extracellular space] + Lactose [extracellular space] → H+ [cytosol] + Lactose [cytosol]
   Rhea 28867, 28868; MetaNetX MNXR101025

21. D mannose transport in via proton symport
   H+ [extracellular space] + D-Mannose [extracellular space] → H+ [cytosol] + D-Mannose [cytosol]
   Genes: k141_48_19 or k141_62_125
   MetaNetX MNXR101403

22. Sodium proton antiporter  HNA is 11
   H+ [extracellular space] + Sodium [cytosol] → H+ [cytosol] + Sodium [extracellular space]
   Genes: k141_2_100 or k141_2_63 or k141_38_40 or k141_62_383
   Rhea 29419, 29420; MetaNetX MNXR101803

23. Nicotinamide acid uptake
   Nicotinamide [extracellular space] ⇌ Nicotinamide [cytosol]
   MetaNetX MNXR101918

24. Ammonia reversible transport
   Ammonium [extracellular space] ⇌ Ammonium [cytosol]
   Genes: k141_59_77
   Rhea 28747, 28748; MetaNetX MNXR101950

25. NO transport (diffusion)
   Nitric oxide [extracellular space] ⇌ Nitric oxide [cytosol]
   MetaNetX MNXR101998

26. Octadecenoate  n C181  transport in via uniport
   Octadecenoate (n-C18:1) [extracellular space] ⇌ Octadecenoate (n-C18:1) [cytosol]
   Rhea 33655, 33656; MetaNetX MNXR99110

27. Phenylacetaldehyde transport  extracellular
   Phenylacetaldehyde [cytosol] ⇌ Phenylacetaldehyde [extracellular space]
   MetaNetX MNXR102312

28. Heme transport
   Protoheme [extracellular space] ⇌ Protoheme [cytosol]
   MetaNetX MNXR102625

29. Phosphate reversible transport via symport
   H+ [extracellular space] + Phosphate [extracellular space] → H+ [cytosol] + Phosphate [cytosol]
   Genes: k141_62_158
   Rhea 29939, 29940; MetaNetX MNXR102872

30. D-ribose transport via diffusion
   D-Ribose [extracellular space] ⇌ D-Ribose [cytosol]
   MetaNetX MNXR104036

31. Spermidine transport in via proton antiport
   H+ [extracellular space] + Spermidine [cytosol] → H+ [cytosol] + Spermidine [extracellular space]
   Genes: k141_42_64
   Rhea 28735, 28736; MetaNetX MNXR104497

32. Thymine reversible transport via facilated diffusion
   Thymine [extracellular space] ⇌ Thymine [cytosol]
   Genes: k141_59_33
   MetaNetX MNXR104853

33. Uracil transport via facilated diffusion
   Uracil [extracellular space] ⇌ Uracil [cytosol]
   Genes: k141_59_33
   Rhea 27318, 27319; MetaNetX MNXR105147

34. Urea transport via facilitate diffusion
   Urea [extracellular space] ⇌ Urea [cytosol]
   Rhea 32799, 32800; MetaNetX MNXR105156

Genes: k141_47_62, k141_59_203, k141_62_153, k141_62_234, k141_2_134, k141_59_77, k141_17_86, k141_42_206, k141_47_44, k141_54_209, k141_75_100, k141_59_33, k141_48_19, k141_62_125, k141_2_100, k141_2_63, k141_38_40, k141_62_383, k141_62_158, k141_42_64

Subsystem: Transport, extracellular